Lactobacillus acetotolerans strain UBA4829 (Tjmoutinho/Lactobacillus): Reactions with no subsystem (part 2 of 2)
Organism: Lactobacillus acetotolerans
203 reactions and 160 genes.

98. 10-methyl-trans-dodec-2-enoyl-ACP:NAD+ oxidoreductase (A-specific), EC 1.3.1.0
   NADH + H+ + 10-methyl-trans-dodec-2-enoyl-ACP → NAD + 10-methyl-dodecanoyl-ACP  (cytosol)

99. 10-methyl-dodecanoyl-ACP:malonyl-[acyl-carrier-protein] C-acyltransferase (decarboxylating), EC 2.3.1.0
   Malonyl-acyl-carrierprotein- + 10-methyl-dodecanoyl-ACP → CO2 + ACP + 12-methyl-3-oxo-tetra-decanoyl-ACP  (cytosol)
   Genes: 1600_._19_._peg_._204 and 1600_._19_._peg_._208

100. 12-methyl-3-oxo-tetra-decanoyl-ACP:NADP+ oxidoreductase, EC 1.1.1.0
   NADPH + H+ + 12-methyl-3-oxo-tetra-decanoyl-ACP → NADP + 12-methyl-3-hydroxy-tetra-decanoyl-ACP  (cytosol)

101. 12-methyl-3-hydroxy-tetra-decanoyl-ACP hydro-lyase, EC 4.2.1.0
   12-methyl-3-hydroxy-tetra-decanoyl-ACP → H2O + 12-methyl-trans-tetra-dec-2-enoyl-ACP  (cytosol)

102. 12-methyl-trans-tetra-dec-2-enoyl-ACP:NAD+ oxidoreductase (A-specific), EC 1.3.1.0
   NADH + H+ + 12-methyl-trans-tetra-dec-2-enoyl-ACP → NAD + 12-methyl-tetra-decanoyl-ACP  (cytosol)

103. 12-methyl-tetra-decanoyl-ACP:malonyl-[acyl-carrier-protein] C-acyltransferase (decarboxylating), EC 2.3.1.0
   Malonyl-acyl-carrierprotein- + 12-methyl-tetra-decanoyl-ACP → CO2 + ACP + 14-methyl-3-oxo-hexa-decanoyl-ACP  (cytosol)
   Genes: 1600_._19_._peg_._204 and 1600_._19_._peg_._208

104. 14-methyl-3-oxo-hexa-decanoyl-ACP:NADP+ oxidoreductase, EC 1.1.1.0
   NADPH + H+ + 14-methyl-3-oxo-hexa-decanoyl-ACP → NADP + 14-methyl-3-hydroxy-hexa-decanoyl-ACP  (cytosol)

105. 14-methyl-3-hydroxy-hexa-decanoyl-ACP hydro-lyase, EC 4.2.1.0
   14-methyl-3-hydroxy-hexa-decanoyl-ACP → H2O + 14-methyl-trans-hexa-dec-2-enoyl-ACP  (cytosol)

106. 14-methyl-trans-hexa-dec-2-enoyl-ACP:NAD+ oxidoreductase (A-specific), EC 1.3.1.0
   NADH + H+ + 14-methyl-trans-hexa-dec-2-enoyl-ACP → NAD + 14-methyl-hexa-decanoyl-ACP  (cytosol)

107. DNA replication
   → DNA replication  (cytosol)
   Genes: (1600_._19_._peg_._1246 or 1600_._19_._peg_._909) and (1600_._19_._peg_._405 or 1600_._19_._peg_._957) and 1600_._19_._peg_._133 and 1600_._19_._peg_._1351 and 1600_._19_._peg_._139 and 1600_._19_._peg_._3 and 1600_._19_._peg_._4 and 1600_._19_._peg_._532 and 1600_._19_._peg_._612 and 1600_._19_._peg_._613 and 1600_._19_._peg_._616 and 1600_._19_._peg_._617 and 1600_._19_._peg_._619 and 1600_._19_._peg_._915 and 1600_._19_._peg_._916 and 1600_._19_._peg_._928 and 1600_._19_._peg_._995

108. ATP:guanidinoethyyl-methyl-phosphate phosphotransferase, EC 2.7.3.7
   ATP + Guanidinoethyl methyl phosphate ⇌ ADP + H+ + N'-Phosphoguanidinoethyl methyl phosphate  (cytosol)
   Genes: 1600_._19_._peg_._354

109. 10-Formyltetrahydrofolate:L-glutamate ligase (ADP-forming), EC 6.3.2.12, 6.3.2.17
   ATP + L-Glutamate + 10-Formyltetrahydrofolate → ADP + Phosphate + H+ + 10-Formyl-THF-L-glutamate  (cytosol)
   Genes: 1600_._19_._peg_._107 and 1600_._19_._peg_._107

110. ATP:D-ribose-5-phosphate 1-phosphotransferase, EC 2.7.1.18
   ATP + H+ + ribose-5-phosphate ⇌ ADP + Ribose 1,5-bisphosphate  (cytosol)
   Genes: 1600_._19_._peg_._81

111. isohexadecanoyl-phosphatidate cytidylyltransferase, EC 2.7.7.41
   CTP + 1,2-diisohexadecanoyl-sn-glycerol 3-phosphate ⇌ PPi + H+ + CDP-1,2-diisohexadecanoylglycerol  (cytosol)
   Genes: 1600_._19_._peg_._797

112. rxn03463, EC 2.4.99.8
   CMP-N-acetylneuraminate + GT1a ⇌ CMP + H+ + GQ1  (cytosol)
   Genes: 1600_._19_._peg_._552

113. ATP:nucleoside-phosphate phosphotransferase, EC 2.7.4.4
   ATP + Nucleoside phosphate ⇌ ADP + NDP  (cytosol)
   Genes: 1600_._19_._peg_._547

114. myristoyl-lipoteichoic acid synthesis (n=24), unlinked, D-alanine substituted
   24 ATP + 24 D-Alanine + Myristoyllipoteichoic acid (n=24), linked, unsubstituted → 24 PPi + 24 AMP + 50 H+ + Myristoyllipoteichoic acid (n=24), linked, D-alanine substituted  (cytosol)
   Genes: 1600_._19_._peg_._1116

115. CDP-diacylglycerol synthetase (n-C14:1), EC 2.7.7.41
   CTP + 1,2-ditetradec-7-enoyl-sn-glycerol 3-phosphate ⇌ PPi + H+ + CDP-1,2-ditetradec-7-enoylglycerol  (cytosol)
   Genes: 1600_._19_._peg_._797

116. biotin-carboxyl-carrier-protein:carbon-dioxide ligase (ADP-forming), EC 6.3.4.14
   ATP + H2CO3 + Holo-[carboxylase] ⇌ ADP + Phosphate + H+ + Carboxybiotin-carboxyl-carrier protein  (cytosol)
   Genes: 1600_._19_._peg_._201

117. rxn03185, EC 2.4.99.8
   CMP-N-acetylneuraminate + GD1a ⇌ CMP + H+ + GT1b  (cytosol)
   Genes: 1600_._19_._peg_._552

118. 4-methyl-pentanoyl-ACP:malonyl-[acyl-carrier-protein] C-acyltransferase (decarboxylating), EC 2.3.1.0
   Malonyl-acyl-carrierprotein- + 4-methyl-pentanoyl-ACP → CO2 + ACP + 6-methyl-3-oxo-heptanoyl-ACP  (cytosol)
   Genes: 1600_._19_._peg_._204 and 1600_._19_._peg_._208

119. ATP:sedoheptulose 1-phosphotransferase, EC 2.7.1.3
   ATP + Volemulose ⇌ ADP + Sedoheptulose 1-phosphate  (cytosol)
   Genes: 1600_._19_._peg_._1253

120. reduced-riboflavin:NAD+ oxidoreductase, EC 1.5.1.30, 1.5.1.41
   NADH + 2 H+ + Riboflavin ⇌ NAD + Reduced riboflavin  (cytosol)
   Genes: 1600_._19_._peg_._555

121. isotetradecanoyl-phosphatidate cytidylyltransferase, EC 2.7.7.41
   CTP + 1,2-diisotetradecanoyl-sn-glycerol 3-phosphate ⇌ PPi + H+ + CDP-1,2-diisotetradecanoylglycerol  (cytosol)
   Genes: 1600_._19_._peg_._797

122. lactate oxidation, EC 1.1.2.3
   L-Lactate + Ubiquinone-8 → Pyruvate + Ubiquinol-8  (cytosol)
   Genes: 1600_._19_._peg_._1148 or 1600_._19_._peg_._1374 or 1600_._19_._peg_._278 or 1600_._19_._peg_._843

123. menaquinone biosynthesis protein-related, EC 2.5.1.64, 4.1.1.71, 4.1.3.-
   CO2 + Pyruvate + SHCHC → 2-Oxoglutarate + H+ + Isochorismate  (cytosol)

124. 6-methyl-heptanoyl-ACP:malonyl-[acyl-carrier-protein] C-acyltransferase (decarboxylating), EC 2.3.1.0
   Malonyl-acyl-carrierprotein- + 6-methyl-heptanoyl-ACP → CO2 + ACP + 8-methyl-3-oxo-nonanoyl-ACP  (cytosol)
   Genes: 1600_._19_._peg_._204 and 1600_._19_._peg_._208

125. Biuret amidohydrolase, EC 3.5.1.84
   H2O + H+ + Biuret ⇌ CO2 + NH3 + Urea  (cytosol)
   Genes: 1600_._19_._peg_._1277

126. isopentadecanoyl-lipoteichoic acid synthesis (n=24), unlinked, D-alanine substituted
   24 ATP + 24 D-Alanine + Isopentadecanoyllipoteichoic acid (n=24), linked, unsubstituted → 24 PPi + 24 AMP + 48 H+ + Isopentadecanoyllipoteichoic acid (n=24), linked, D-alanine substituted  (cytosol)
   Genes: 1600_._19_._peg_._1116

127. Taurodeoxycholate amidohydrolase, EC 3.5.1.24
   H2O + Taurodeoxycholate ⇌ Taurine + Deoxycholate  (cytosol)
   Genes: 1600_._19_._peg_._533

128. Glycodeoxycholate amidohydrolase, EC 3.5.1.24
   H2O + Glycodeoxycholate ⇌ Glycine + Deoxycholate  (cytosol)
   Genes: 1600_._19_._peg_._533

129. Undecaprenyl-diphospho-N-acetylmuramoyl-(N-acetylglucosamine)-, EC 6.3.1.2
   ATP + NH3 + Undecaprenyl-diphospho-N-acetylmuramoyl-(N-acetylglucosamine)-L-alanyl-D-glutamyl-L-lysyl-D-alanyl-D-alanine → ADP + Phosphate + H+ + Undecaprenyl-diphospho-N-acetylmuramoyl-(N-acetylglucosamine)-L-alanyl-D-glutaminyl-L-lysyl-D-alanyl-D-alanine  (cytosol)
   Genes: 1600_._19_._peg_._224

130. guanylate kinase (GMP:dATP)
   H+ + dATP + GMP ⇌ GDP + dADP  (cytosol)
   Genes: 1600_._19_._peg_._547

131. rxn03282, EC 1.1.1.1
   NAD + 5beta-Cholestane-3alpha,7alpha,26-triol ⇌ NADH + H+ + 3alpha,7alpha-Dihydroxy-5beta-cholestan-26-al  (cytosol)
   Genes: 1600_._19_._peg_._65

132. RNA transcription
   → RNA transcription  (cytosol)
   Genes: (1600_._19_._peg_._1133 or 1600_._19_._peg_._1338) and (1600_._19_._peg_._1149 or 1600_._19_._peg_._266) and (1600_._19_._peg_._168 or 1600_._19_._peg_._169) and 1600_._19_._peg_._1001 and 1600_._19_._peg_._1134 and 1600_._19_._peg_._1306 and 1600_._19_._peg_._167 and 1600_._19_._peg_._610 and 1600_._19_._peg_._994

133. CDP-diacylglycerol synthetase (n-C12:0), EC 2.7.7.41
   CTP + 1,2-didodecanoyl-sn-glycerol 3-phosphate ⇌ PPi + H+ + CDP-1,2-didodecanoylglycerol  (cytosol)
   Genes: 1600_._19_._peg_._797

134. Acetyl-CoA:maltose O-acetyltransferase, EC 2.3.1.79
   Acetyl-CoA + Maltose → CoA + Acetyl-maltose  (cytosol)
   Genes: 1600_._19_._peg_._1124

135. isotetradecanoyl-lipoteichoic acid synthesis (n=24), unlinked, D-alanine substituted
   24 ATP + 24 D-Alanine + Isotetradecanoyllipoteichoic acid (n=24), linked, unsubstituted → 24 PPi + 24 AMP + 48 H+ + Isotetradecanoyllipoteichoic acid (n=24), linked, D-alanine substituted  (cytosol)
   Genes: 1600_._19_._peg_._1116

136. Secondary_alcohol:NAD+ oxidoreductase, EC 1.1.1.1
   NAD + Secondary alcohol ⇌ NADH + H+ + Ketone  (cytosol)
   Genes: 1600_._19_._peg_._65

137. Protein biosynthesis
   → Protein biosynthesis  (cytosol)
   Genes: (1600_._19_._peg_._1003 or 1600_._19_._peg_._1004) and (1600_._19_._peg_._1203 or 1600_._19_._peg_._686) and (1600_._19_._peg_._1204 or 1600_._19_._peg_._1205) and (1600_._19_._peg_._1263 or 1600_._19_._peg_._654) and (1600_._19_._peg_._231 or 1600_._19_._peg_._764) and (1600_._19_._peg_._526 or 1600_._19_._peg_._527) and (1600_._19_._peg_._647 or 1600_._19_._peg_._648) and (1600_._19_._peg_._655 or 1600_._19_._peg_._656) and 1600_._19_._peg_._1005 and 1600_._19_._peg_._102 and 1600_._19_._peg_._1057 and 1600_._19_._peg_._106 and 1600_._19_._peg_._1138 and 1600_._19_._peg_._1142 and 1600_._19_._peg_._1299 and 1600_._19_._peg_._1300 and 1600_._19_._peg_._1305 and 1600_._19_._peg_._1307 and 1600_._19_._peg_._1308 and 1600_._19_._peg_._1309 and 1600_._19_._peg_._1313 and 1600_._19_._peg_._1314 and 1600_._19_._peg_._1315 and 1600_._19_._peg_._1316 and 1600_._19_._peg_._1317 and 1600_._19_._peg_._1318 and 1600_._19_._peg_._1319 and 1600_._19_._peg_._1320 and 1600_._19_._peg_._1322 and 1600_._19_._peg_._1323 and 1600_._19_._peg_._1324 and 1600_._19_._peg_._1325 and 1600_._19_._peg_._1326 and 1600_._19_._peg_._1327 and 1600_._19_._peg_._1328 and 1600_._19_._peg_._1329 and 1600_._19_._peg_._1330 and 1600_._19_._peg_._1331 and 1600_._19_._peg_._1332 and 1600_._19_._peg_._1333 and 1600_._19_._peg_._1335 and 1600_._19_._peg_._1336 and 1600_._19_._peg_._1352 and 1600_._19_._peg_._1354 and 1600_._19_._peg_._1355 and 1600_._19_._peg_._144 and 1600_._19_._peg_._272 and 1600_._19_._peg_._280 and 1600_._19_._peg_._281 and 1600_._19_._peg_._316 and 1600_._19_._peg_._35 and 1600_._19_._peg_._357 and 1600_._19_._peg_._506 and 1600_._19_._peg_._559 and 1600_._19_._peg_._560 and 1600_._19_._peg_._597 and 1600_._19_._peg_._618 and 1600_._19_._peg_._620 and 1600_._19_._peg_._629 and 1600_._19_._peg_._676 and 1600_._19_._peg_._685 and 1600_._19_._peg_._724 and 1600_._19_._peg_._725 and 1600_._19_._peg_._733 and 1600_._19_._peg_._754 and 1600_._19_._peg_._792 and 1600_._19_._peg_._906 and 1600_._19_._peg_._929 and 1600_._19_._peg_._930 and 1600_._19_._peg_._949

138. D-Mannitol-1-phosphate:NAD+ 5-oxidoreductase, EC 1.1.1.17
   NAD + D-mannitol-1-phosphate ⇌ NADH + H+ + D-fructose-6-phosphate  (cytosol)
   Genes: 1600_._19_._peg_._832 or 1600_._19_._peg_._832

139. ITP:D-fructose-6-phosphate 1-phosphotransferase, EC 2.7.1.11
   ITP + D-fructose-6-phosphate ⇌ H+ + IDP + D-fructose-1,6-bisphosphate  (cytosol)
   Genes: 1600_._19_._peg_._290 or 1600_._19_._peg_._291

140. UTP:D-fructose-6-phosphate 1-phosphotransferase, EC 2.7.1.11
   UTP + D-fructose-6-phosphate ⇌ UDP + H+ + D-fructose-1,6-bisphosphate  (cytosol)
   Genes: 1600_._19_._peg_._290 or 1600_._19_._peg_._291

141. ADP:D-fructose-6-phosphate 1-phosphotransferase, EC 2.7.1.146
   ADP + D-fructose-6-phosphate ⇌ AMP + 2 H+ + D-fructose-1,6-bisphosphate  (cytosol)
   Genes: 1600_._19_._peg_._329

142. CTP:D-fructose-6-phosphate 1-phosphotransferase, EC 2.7.1.11
   CTP + D-fructose-6-phosphate ⇌ H+ + CDP + D-fructose-1,6-bisphosphate  (cytosol)
   Genes: 1600_._19_._peg_._290 or 1600_._19_._peg_._291

143. D-mannose-6-phosphate aldose-ketose-isomerase, EC 5.3.1.8
   D-mannose-6-phosphate ⇌ D-fructose-6-phosphate  (cytosol)
   Genes: 1600_._19_._peg_._990

144. D-glucose-6-phosphate aldose-ketose-isomerase, EC 5.3.1.9
   D-glucose-6-phosphate ⇌ D-fructose-6-phosphate  (cytosol)
   Genes: 1600_._19_._peg_._62

145. 12-methyl-tridecanoyl-ACP:malonyl-[acyl-carrier-protein] C-acyltransferase (decarboxylating), EC 2.3.1.0
   Malonyl-acyl-carrierprotein- + 12-methyl-tridecanoyl-ACP → CO2 + ACP + 14-methyl-3-oxo-pentadecanoyl-ACP  (cytosol)
   Genes: 1600_._19_._peg_._204 and 1600_._19_._peg_._208

146. CDP-diacylglycerol synthetase (n-C16:1), EC 2.7.7.41
   CTP + 1,2-dihexadec-9-enoyl-sn-glycerol 3-phosphate ⇌ PPi + H+ + CDP-1,2-dihexadec-9-enoylglycerol  (cytosol)
   Genes: 1600_._19_._peg_._797

147. anteisopentadecanoyl-phosphatidate cytidylyltransferase, EC 2.7.7.41
   CTP + 1,2-dianteisopentadecanoyl-sn-glycerol 3-phosphate ⇌ PPi + H+ + CDP-1,2-dianteisopentadecanoylglycerol  (cytosol)
   Genes: 1600_._19_._peg_._797

148. palmitoyl-lipoteichoic acid synthesis (n=24), unlinked, D-alanine substituted
   24 ATP + 24 D-Alanine + Palmitoyllipoteichoic acid (n=24), linked, unsubstituted → 24 PPi + 24 AMP + 48 H+ + Palmitoyllipoteichoic acid (n=24), linked, D-alanine substituted  (cytosol)
   Genes: 1600_._19_._peg_._1116

149. isohexadecanoyl-lipoteichoic acid synthesis (n=24), unlinked, D-alanine substituted
   24 ATP + 24 D-Alanine + Isohexadecanoyllipoteichoic acid (n=24), linked, unsubstituted → 24 PPi + 24 AMP + 48 H+ + Isohexadecanoyllipoteichoic acid (n=24), linked, D-alanine substituted  (cytosol)
   Genes: 1600_._19_._peg_._1116

150. UDPglucosamine 4-epimerase, EC 5.1.3.16
   UDP-glucosamine ⇌ UDP-galactosamine  (cytosol)
   Genes: 1600_._19_._peg_._1377

151. Arbutin 6-phosphate glucohydrolase, EC 3.2.1.86
   H2O + Arbutin-6P ⇌ D-glucose-6-phosphate + Quinol  (cytosol)
   Genes: 1600_._19_._peg_._1382 or 1600_._19_._peg_._1383 or 1600_._19_._peg_._564 or 1600_._19_._peg_._893 or 1600_._19_._peg_._944

152. O-Acylcarnitine acylhydrolase, EC 3.1.1.28
   H2O + O-Acylcarnitine ⇌ Carboxylic acid + H+ + Carnitine  (cytosol)
   Genes: 1600_._19_._peg_._219

153. 6-phospho-beta-glucosidase
   H2O + Salicin-6P → D-glucose-6-phosphate + Saligenin  (cytosol)
   Genes: 1600_._19_._peg_._1382 or 1600_._19_._peg_._1383 or 1600_._19_._peg_._564 or 1600_._19_._peg_._893 or 1600_._19_._peg_._944

154. ATP:erythritol 4-phosphotransferase, EC 2.7.1.27
   ATP + Phycite ⇌ ADP + D-Erythritol 4-phosphate  (cytosol)
   Genes: 1600_._19_._peg_._1103

155. 3-Oxooctodecanoyl-ACP:malonyl-[acyl-carrier-protein] C-acyltransferase (decarboxylating), EC 2.3.1.0
   hexadecanoyl-acp + Malonyl-acyl-carrierprotein- → CO2 + ACP + 3-Oxooctodecanoyl-ACP  (cytosol)
   Genes: 1600_._19_._peg_._204 and 1600_._19_._peg_._208

156. rxn04132
   H2O + 5-Hydroxyisourate → CO2 + H+ + (R)-Allantoin  (cytosol)

157. anteisopentadecanoyl-lipoteichoic acid synthesis (n=24), unlinked, D-alanine substituted
   24 ATP + 24 D-Alanine + Anteisopentadecanoyllipoteichoic acid (n=24), linked, unsubstituted → 24 PPi + 24 AMP + 47 H+ + Anteisopentadecanoyllipoteichoic acid (n=24), linked, D-alanine substituted  (cytosol)
   Genes: 1600_._19_._peg_._1116

158. ATP:protein-L-histidine N(pi)-phosphotransferase, EC 2.7.13.1
   ATP + Protein histidine ⇌ ADP + H+ + Protein N-pros-phosphohistidine  (cytosol)
   Genes: 1600_._19_._peg_._54

159. ATP:L-glutamate 1-phosphotransferase, EC 2.7.2.13
   ATP + L-Glutamate + H+ ⇌ ADP + L-Glutamyl 1-phosphate  (cytosol)
   Genes: 1600_._19_._peg_._391

160. CDP-diacylglycerol synthetase (n-C18:1), EC 2.7.7.41
   CTP + 1,2-dioctadec-11-enoyl-sn-glycerol 3-phosphate ⇌ PPi + H+ + CDP-1,2-dioctadec-11-enoylglycerol  (cytosol)
   Genes: 1600_._19_._peg_._797

161. rxn06750, EC 2.4.99.8
   CMP-N-acetylneuraminate + GM2 ⇌ CMP + H+ + GD2  (cytosol)
   Genes: 1600_._19_._peg_._552

162. CDP-diacylglycerol synthetase (n-C16:0), EC 2.7.7.41
   CTP + 1,2-dihexadecanoyl-sn-glycerol 3-phosphate ⇌ PPi + H+ + CDP-1,2-dihexadecanoylglycerol  (cytosol)
   Genes: 1600_._19_._peg_._797

163. [Protein]-L-serine epimerase, EC 5.1.1.16
   Protein serine ⇌ [Protein]-D-serine  (cytosol)
   Genes: 1600_._19_._peg_._240

164. CMP-N-acetylneuraminate:alpha-N-acetylneuraminyl-2,3-beta-D-galactoside alpha-2,8-N-acetylneuraminyltransferase, EC 2.4.99.8
   CMP-N-acetylneuraminate + alpha-N-Acetylneuraminyl-2,3-beta-D-galactosyl-R ⇌ CMP + H+ + alpha-N-Acetylneuraminyl-2,8-alpha-N-acetylneuraminyl-2,3-beta-D- galactosyl-R  (cytosol)
   Genes: 1600_._19_._peg_._552

165. Lysolecithin 2,3-acylmutase, EC 5.4.1.1
   3-Lysolecithin ⇌ 2-Lysolecithin  (cytosol)
   Genes: 1600_._19_._peg_._823

166. isopentadecanoyl-phosphatidate cytidylyltransferase, EC 2.7.7.41
   CTP + 1,2-diisopentadecanoyl-sn-glycerol 3-phosphate ⇌ PPi + H+ + CDP-1,2-diisopentadecanoylglycerol  (cytosol)
   Genes: 1600_._19_._peg_._797

167. 6-phospho-beta-D-glucosyl-(1->4)-D-glucose 6-phosphoglucohydrolase, EC 3.2.1.86
   H2O + cellobiose 6-phoshate → D-Glucose + D-glucose-6-phosphate  (cytosol)
   Genes: (1600_._19_._peg_._1382 or 1600_._19_._peg_._1383 or 1600_._19_._peg_._564 or 1600_._19_._peg_._893 or 1600_._19_._peg_._944) or (1600_._19_._peg_._1382 or 1600_._19_._peg_._1383 or 1600_._19_._peg_._564 or 1600_._19_._peg_._893 or 1600_._19_._peg_._944)

168. D-glucose aldose-ketose-isomerase, EC 5.3.1.5
   D-Glucose ⇌ D-Fructose  (cytosol)
   Genes: 1600_._19_._peg_._62

169. Undecaprenyl-diphospho-N-acetylmuramoyl-(N-acetylglucosamine)-, EC 6.3.1.2
   ATP + NH3 + Undecaprenyl-diphospho-N-acetylmuramoyl--N-acetylglucosamine-L-ala-D-glu-meso-2-6-diaminopimeloyl-D-ala-D-ala → ADP + Phosphate + H+ + Undecaprenyl-diphospho-N-acetylmuramoyl-(N-acetylglucosamine)-L-alanyl-D-glutaminyl-meso-2,6-diaminopimeloyl-D-alanyl-D-alanine  (cytosol)
   Genes: 1600_._19_._peg_._224

170. adenylate kinase (Inorganic triphosphate)
   AMP + Triphosphate ⇌ ADP + PPi  (cytosol)
   Genes: 1600_._19_._peg_._1311

171. rxn04133
   H2O + 5-Hydroxyisourate → CO2 + H+ + Allantoin  (cytosol)

172. 8-methyl-nonanoyl-ACP:malonyl-[acyl-carrier-protein] C-acyltransferase (decarboxylating), EC 2.3.1.0
   Malonyl-acyl-carrierprotein- + 8-methyl-nonanoyl-ACP → CO2 + ACP + 10-methyl-3-oxo-undecanoyl-ACP  (cytosol)
   Genes: 1600_._19_._peg_._204 and 1600_._19_._peg_._208

173. hydrogen peroxide reductase (thioredoxin), EC 1.11.1.-
   H2O2 + trdrd → 2 H2O + trdox  (cytosol)
   Genes: Thioredoxin

174. rxn06759, EC 2.4.99.8
   CMP-N-acetylneuraminate + GM1 ⇌ CMP + H+ + GD1b  (cytosol)
   Genes: 1600_._19_._peg_._552

175. CDP-diacylglycerol synthetase (n-C14:0), EC 2.7.7.41
   CTP + 1,2-ditetradecanoyl-sn-glycerol 3-phosphate ⇌ PPi + H+ + CDP-1,2-ditetradecanoylglycerol  (cytosol)
   Genes: 1600_._19_._peg_._797

176. 10-methyl-undecanoyl-ACP:malonyl-[acyl-carrier-protein] C-acyltransferase (decarboxylating), EC 2.3.1.0
   Malonyl-acyl-carrierprotein- + 10-methyl-undecanoyl-ACP → CO2 + ACP + 12-methyl-3-oxo-tridecanoyl-ACP  (cytosol)
   Genes: 1600_._19_._peg_._204 and 1600_._19_._peg_._208

177. 2-octaprenyl-6-methoxyphenol hydroxylase
   O2 + 2-Octaprenyl-6-methoxyphenol → H2O + 2-Octaprenyl-6-methoxy-1,4-benzoquinone  (cytosol)

178. 2-octaprenylphenol hydroxylase
   O2 + 2 2-Octaprenylphenol → 2 2-Octaprenyl-6-hydroxyphenol  (cytosol)

179. S-adenosylmethione:2-demthylmenaquinone methyltransferase (menaquinone 7)
   S-Adenosyl-homocysteine + H+ + Menaquinone 7 → S-Adenosyl-L-methionine + 2dmmq7  (cytosol)

180. 1,4-dihydroxy-2-naphthoate octaprenyltransferase
   NADH + CO2 + PPi + H+ + 2dmmq7 → NAD + 1-4-Dihydroxy-2-naphthoate + all-trans-Heptaprenyl diphosphate  (cytosol)

181. O-Succinylbenzoyl-CoA 1,4-dihydroxy-2-naphthoate-lyase, EC 4.1.3.36
   CoA + 1-4-Dihydroxy-2-naphthoate → Succinylbenzoyl-CoA  (cytosol)

182. rxn12008, EC 2.5.1.-
   Isopentenyldiphosphate + all-trans-Heptaprenyl diphosphate → PPi + H+ + Farnesylfarnesylgeraniol  (cytosol)

183. Lysophospholipase L2 (2-acylglycerophosphoethanolamine, n-C18:0), EC 3.1.1.5
   H+ + Glycerophosphoethanolamine + ocdca → H2O + 2-Acyl-sn-glycero-3-phosphoethanolamine (n-C18:0)  (cytosol)

184. Phospholipase A1 (phosphatidylethanolamine, n-C18:0) (periplasm), EC 3.1.1.32
   H+ + ocdca + 2-Acyl-sn-glycero-3-phosphoethanolamine (n-C18:0) → H2O + phosphatidylethanolamine dioctadecanoyl  (cytosol)

185. Gly-Leu aminopeptidase, EC 3.4.11.2
   H2O + Gly-Leu → Glycine + L-Leucine  (cytosol)

186. NAD kinase (dTTP), EC 2.7.1.23
   NADP + H+ + dTDP → NAD + TTP  (cytosol)

187. Gly-Phe aminopeptidase, EC 3.4.11.2
   H2O + Gly-Phe → Glycine + L-Phenylalanine  (cytosol)

188. aminopeptidase, EC 3.4.13.18
   H2O + Ala-His → L-Alanine + L-Histidine  (cytosol)

189. Lysophospholipase L1 (2-acylglycerophosphoglycerol, n-C18:0) (periplasm), EC 3.1.1.5
   H+ + ocdca + Glycerophosphoglycerol → H2O + 1-Acyl-sn-glycero-3-phosphoglycerol octadecanoyl  (cytosol)

190. Phospholipase A2 (phosphatidylglycerol, n-C18:0) (periplasm), EC 3.1.1.4
   H+ + ocdca + 1-Acyl-sn-glycero-3-phosphoglycerol octadecanoyl → H2O + Phosphatidylglycerol dioctadecanoyl  (cytosol)

191. stearoyl-cardiolipin synthase
   2 Phosphatidylglycerol dioctadecanoyl → Glycerol + Stearoylcardiolipin (B. subtilis)  (cytosol)

192. methionyl aminopeptidase
   H2O + gly-pro-L → Glycine + L-Proline  (cytosol)

193. Adenosine 3',5'-bisphosphate 3'-phosphohydrolase, EC 3.1.3.7
   H2O + Adenosine 3-5-bisphosphate → Phosphate + AMP  (cytosol)

194. CDP-glycerol:poly(glycerophosphate) glycerophosphotransferase, EC 2.7.8.12
   45 CDPglycerol + N-Acetyl-beta-D-mannosaminyl-1,4-N-acetyl-D- glucosaminyldiphosphoundecaprenol → 45 CMP + 45 H+ + Prenol-45n teichoic acid  (cytosol)

195. D-alanine-poly(phosphoribitol) ligase, EC 6.1.1.13
   45 ATP + 45 D-Alanine + Prenol-45n teichoic acid → 45 PPi + 45 AMP + 90 H+ + Prenol-45n teichoic acid-alanine substituted  (cytosol)
   Genes: 1600_._19_._peg_._1113 and 1600_._19_._peg_._1114 and 1600_._19_._peg_._1116

196. Poly(glycerol-phosphate) alpha-glucosyltransferase, EC 2.4.1.52
   45 UDP-glucose + Prenol-45n teichoic acid → 45 UDP + Prenol-45n teichoic acid-glucose substituted  (cytosol)

197. Gly-Try aminopeptidase, EC 3.4.11.2
   H2O + Gly-Tyr → Glycine + L-Tyrosine  (cytosol)

198. thiazole phosphate synthesis
   ATP + L-Tyrosine + L-Cysteine + 1-deoxy-D-xylulose5-phosphate → H2O + CO2 + PPi + AMP + L-Alanine + 2 H+ + 4-Methyl-5--2-phosphoethyl-thiazole + 4-Hydroxy-benzylalcohol  (cytosol)
   Genes: 1600_._19_._peg_._1265

199. TECA4S
   H2O + 30 UDP-glucose + 30 UDP-N-acetyl-D-galactosamine → 30 UDP + 30 H+ + 30 UMP + tcam  (cytosol)

200. L-Lactate dehydrogenase (menaquinone), EC 1.1.2.3
   L-Lactate + Menaquinone 8 → Pyruvate + Menaquinol 8  (cytosol)
   Genes: 1600_._19_._peg_._1148 or 1600_._19_._peg_._1374 or 1600_._19_._peg_._278 or 1600_._19_._peg_._843

201. nitrite Reductase (Menaquinole-8, periplasm)
   2 H+ + Nitrite + 3 Menaquinol 8 → 2 H2O + NH3 + 3 Menaquinone 8  (cytosol)

202. fumarate reductase, EC 1.3.99.1
   Fumarate + 2-Demethylmenaquinol 8 → Succinate + 2-Demethylmenaquinone 8  (cytosol)

203. protoporphyrinogen oxidase (anaerobic), EC 1.3.3.4
   3 Succinate + Protoporphyrin → 3 Fumarate + ProtoporphyrinogenIX  (cytosol)